Neomycin, kanamycin and gentamicin biosynthesis - Micromonospora sp. FIMYZ51
KEGG pathway micf00524
Organism: Micromonospora sp. FIMYZ51 (Prokaryotes > Bacteria > Actinomycetota > Micromonospora)
Derived from the reference map by orthology, which does not show that the pathway is active here.
Only part of this genome's gene assignments is listed here.
Class: Metabolism > Biosynthesis of other secondary metabolites

Reactions:
  D-Glucose => D-Glucose 6-phosphate. ATP + D-Glucose <=> ADP + D-Glucose 6-phosphate (R00299, EC 2.7.1.2). Catalysed by glucokinase: QQG74_07170, QQG74_23825.
